One subsystem of Leaf427 (apachecolab/GEM-Generation-Pipeline), a genome-scale metabolic model of an organism or community that the file does not name: 3 reactions and 1 gene.

1. Raffinose hydrolyzing enzyme, EC 3.2.1.26
   H_2O + Raffinose → D-Fructose + Melibiose  (cytosol)

2. A-galactosidase (melibiose), EC 3.2.1.22
   H_2O + Melibiose → D-Galactose + D-Glucose  (cytosol)
   Genes: WP_056692446.1

3. Sucrose hydrolyzing enzyme, EC 2.4.1.10, 2.4.1.4, 2.4.1.9, 3.2.1.10, 3.2.1.20, 3.2.1.26, 3.2.1.48
   H_2O + Sucrose → D-Fructose + D-Glucose  (cytosol)

Subsystem: Plant polysaccharide degradation